bin78.mdl (vicru93/Community-scale-metabolic-modelling-in-AD): Transport, extracellular
Organism: an organism or community that the file does not name
13 reactions and 18 genes.
The model file names no subsystems; reactions are grouped by the subsystem or pathway that their identifiers have in BiGG, VMH, KEGG or MetaCyc, so a group may be only a fragment of its pathway.

1. Transport of succinate, extracellular (rxn05654_c0), EC 2.A.56.-.-
   Succinate [extracellular space] + H+ [extracellular space] <=> Succinate [cytosol] + H+ [cytosol]
   Genes: bin78.fa_assembly.RAST.CDS.1550 and bin78.fa_assembly.RAST.CDS.607 and bin78.fa_assembly.RAST.CDS.1550_mRNA and bin78.fa_assembly.RAST.CDS.611 and bin78.fa_assembly.RAST.CDS.611_mRNA and bin78.fa_assembly.RAST.CDS.607_mRNA

2. Aspartate-H+ symport (rxn05217_c0)
   L-Aspartate [extracellular space] + H+ [extracellular space] <=> L-Aspartate [cytosol] + H+ [cytosol]
   Genes: bin78.fa_assembly.RAST.CDS.324

3. phosphate transport in/out via three Na+ symporter (rxn05313_c0), EC 2.A.58.-.-
   Phosphate [extracellular space] + 3 Na+ [extracellular space] => Phosphate [cytosol] + 3 Na+ [cytosol]
   Genes: bin78.fa_assembly.RAST.CDS.1005 and bin78.fa_assembly.RAST.CDS.1005_mRNA

4. GLUt2 (rxn05297_c0)
   L-Glutamate [extracellular space] + H+ [extracellular space] <=> L-Glutamate [cytosol] + H+ [cytosol]
   Genes: bin78.fa_assembly.RAST.CDS.1969 or bin78.fa_assembly.RAST.CDS.324

5. Hypoxanthine ion-coupled transport (rxn05201_c0)
   H+ [extracellular space] + HYXN [extracellular space] <=> H+ [cytosol] + HYXN [cytosol]
   Genes: bin78.fa_assembly.RAST.CDS.1339 and bin78.fa_assembly.RAST.CDS.1339_mRNA

6. choline transport via proton symport (periplasm) (rxn08213_c0)
   H+ [extracellular space] + Choline [extracellular space] <=> H+ [cytosol] + Choline [cytosol]
   Genes: bin78.fa_assembly.RAST.CDS.1580 and bin78.fa_assembly.RAST.CDS.1580_mRNA

7. iron (II) transport via diffusion (extracellular to periplasm) (rxn08475_c0)
   Fe2+ [cytosol] <=> Fe2+ [extracellular space]
   Genes: bin78.fa_assembly.RAST.CDS.1899_mRNA and bin78.fa_assembly.RAST.CDS.1247 and bin78.fa_assembly.RAST.CDS.1899 and bin78.fa_assembly.RAST.CDS.1247_mRNA

8. pyruvate reversible transport via proton symport (rxn05469_c0)
   Pyruvate [extracellular space] + H+ [extracellular space] <=> Pyruvate [cytosol] + H+ [cytosol]

9. Ammonia transport via diffusion (rxn05466_c0)
   NH3 [extracellular space] <=> NH3 [cytosol]

10. acetate reversible transport via proton symport (rxn05488_c0), EC 2.A.1.13.-
   Acetate [extracellular space] + H+ [extracellular space] <=> Acetate [cytosol] + H+ [cytosol]

11. O2 transport via diffusion (rxn05468_c0)
   O2 [extracellular space] => O2 [cytosol]

12. Thiamine transporter (rxn09657_c0)
   H+ [extracellular space] + Thiamin [extracellular space] => H+ [cytosol] + Thiamin [cytosol]

13. NADP transporter (rxn13360_c0)
   NADP [extracellular space] => NADP [cytosol]